One subsystem of model_1 (rafaefarrukh/BSc_Thesis), a genome-scale metabolic model of an organism or community that the file does not name: 8 reactions and 7 genes.
The model file names no subsystems; reactions are grouped by the subsystem or pathway that their identifiers have in BiGG, VMH, KEGG or MetaCyc, so a group may be only a fragment of its pathway.

1. Acetolactate decarboxylase, EC 4.1.1.5
   (S)-2-Acetolactate + H+ => R Acetoin + CO2  (cytosol)
   Genes: BHNFPM_02870

2. Acetate CoA ligase AMP-forming
   Acetate + ATP => Acetyl adenylate + Diphosphate  (cytosol)
   Genes: BHNFPM_03245

3. Acetyl adenylate CoA ligase AMP-forming
   Acetyl adenylate + CoA <=> Acetyl-CoA + AMP  (cytosol)
   Genes: BHNFPM_03245

4. Arabino-3-hexulose-6-P Isomerase
   D-Fructose 6-phosphate => Arabino-3-hexulose-6-P  (cytosol)
   Genes: BHNFPM_01217

5. Ribulose-5-P Synthetase
   Arabino-3-hexulose-6-P => Formaldehyde + D-Ribulose 5-phosphate  (cytosol)
   Genes: BHNFPM_01218

6. Gluconokinase
   ATP + D-Gluconate => 6-Phospho-D-gluconate + ADP + H+  (cytosol)
   Genes: BHNFPM_00578

7. Aldose 1-epimerase, EC 5.1.3.3
   Alpha D-glucose <=> D-Glucose  (cytosol)
   Genes: BHNFPM_03863

8. 6-pyruvoyltetrahydropterin synthase
   2-Amino-4-hydroxy-6-(erythro-1,2,3-trihydroxypropyl)dihydropteridine triphosphate => 6-Pyruvoyl-5,6,7,8-tetrahydropterin + Inorganic triphosphate  (cytosol)
   Genes: BHNFPM_01830 Closed in the default model.

Genes: BHNFPM_03245, BHNFPM_02870, BHNFPM_01217, BHNFPM_00578, BHNFPM_03863, BHNFPM_01830, BHNFPM_01218

Subsystem: Carbohydrate Metabolism